Nucleotide Salvage Pathway in Bacteroides thetaiotaomicron
Subsystem of M_Bacteroides_thetaiotaomicron_VPI_5482 (IdunBurgos/SteadierCom-Case-Studies), a genome-scale metabolic model of Bacteroides thetaiotaomicron. It holds 58 reactions and 27 genes.
The model file names no subsystems; reactions are grouped by the subsystem or pathway that their identifiers have in BiGG, VMH, KEGG or MetaCyc, so a group may be only a fragment of its pathway.

reaction | equation | compartment | EC | gene rule | PMID
ADK1: Adenylate Kinase | AMP + ATP ⇌ 2 ADP | cytoplasm | 2.7.4.3 | 226186.12.4465_17.peg | -
ADK3: Adentylate Kinase (GTP) | AMP + GTP ⇌ ADP + GDP | cytoplasm | 2.7.4.10, 2.7.4.4 | 226186.12.4465_17.peg | -
AMPN: AMP nucleosidase | AMP + H2O → Adenine + alpha-D-Ribose 5-phosphate | cytoplasm | 3.2.2.4 | 6666666.58896.peg.933 | -
ADPT: Adenine Phosphoribosyltransferase | Adenine + 5-Phospho-alpha-D-ribose 1-diphosphate → AMP + Diphosphate | cytoplasm | 2.4.2.7, 2.4.2.8 | 6666666.58896.peg.3494 | -
PUNP1: Purine-Nucleoside Phosphorylase (Adenosine) | Adenosine + phosphate ⇌ Adenine + alpha-D-Ribose 1-phosphate | cytoplasm | 2.4.2.1 | 6666666.58896.peg.4853 or 6666666.58896.peg.2010 | -
PUNP2: Purine-Nucleoside Phosphorylase (Deoxyadenosine) | 2-deoxyadenosine + phosphate ⇌ 2-Deoxy-D-ribose 1-phosphate + Adenine | cytoplasm | 2.4.2.1 | 6666666.58896.peg.4853 or 6666666.58896.peg.2010 | -
DURIPP: Deoxyuridine Phosphorylase | Deoxyuridine + phosphate ⇌ 2-Deoxy-D-ribose 1-phosphate + uracil | cytoplasm | 2.4.2.1, 2.4.2.2, 2.4.2.3, 2.4.2.4 | 6666666.58896.peg.4853 or 6666666.58896.peg.2010 | -
PUNP4: Purine-Nucleoside Phosphorylase (Deoxyguanosine) | Deoxyguanosine + phosphate ⇌ 2-Deoxy-D-ribose 1-phosphate + Guanine | cytoplasm | 2.4.2.1, 2.4.2.4 | 6666666.58896.peg.4853 or 6666666.58896.peg.2010 | -
PUNP6: Purine-Nucleoside Phosphorylase (Deoxyinosine) | Deoxyinosine + phosphate ⇌ 2-Deoxy-D-ribose 1-phosphate + Hypoxanthine | cytoplasm | 2.4.2.1, 2.4.2.4 | 6666666.58896.peg.4853 or 6666666.58896.peg.2010 | -
HXPRT: Hypoxanthine Phosphoribosyltransferase (Hypoxanthine) | Hypoxanthine + 5-Phospho-alpha-D-ribose 1-diphosphate → IMP + Diphosphate | cytoplasm | 2.4.2.8 | 6666666.58896.peg.4675 | -
NTD11: 5-Nucleotidase (IMP) | H2O + IMP → Inosine + phosphate | cytoplasm | 3.1.3.5, 3.1.3.99 | 6666666.58896.peg.1313 or 6666666.58896.peg.2611 or 6666666.58896.peg.2612 | -
INSH: Inosine hydrolase | H2O + Inosine → Hypoxanthine + D-ribose | cytoplasm | 3.2.2.8 | 6666666.58896.peg.2999 | -
PUNP5: Purine-Nucleoside Phosphorylase (Inosine) | Inosine + phosphate ⇌ Hypoxanthine + alpha-D-Ribose 1-phosphate | cytoplasm | 2.4.2.1, 2.4.2.15 | 6666666.58896.peg.4853 or 6666666.58896.peg.2010 | -
PUNP3: Purine-Nucleoside Phosphorylase (Guanosine) | Guanosine + phosphate ⇌ Guanine + alpha-D-Ribose 1-phosphate | cytoplasm | 2.4.2.1, 2.4.2.15 | 6666666.58896.peg.4853 or 6666666.58896.peg.2010 | -
GUAPRT: Guanine Phosphoribosyltransferase | Guanine + 5-Phospho-alpha-D-ribose 1-diphosphate → GMP + Diphosphate | cytoplasm | 2.4.2.22, 2.4.2.7, 2.4.2.8 | 6666666.58896.peg.4675 | -
GK1: Guanylate Kinase (GMP:ATP) | ATP + GMP ⇌ ADP + GDP | cytoplasm | 2.7.4.8 | 6666666.58896.peg.2153 | -
NTD9: 5-Nucleotidase (GMP) | GMP + H2O → Guanosine + phosphate | cytoplasm | 3.1.3.5 | 6666666.58896.peg.1313 or 6666666.58896.peg.2611 or 6666666.58896.peg.2612 | -
PUNP7: Purine-Nucleoside Phosphorylase (Xanthosine) | phosphate + xanthosine ⇌ alpha-D-Ribose 1-phosphate + Xanthine | cytoplasm | 2.4.2.-, 2.4.2.1 | 6666666.58896.peg.4853 or 6666666.58896.peg.2010 | -
XPPT: xanthine phosphoribosyltransferase | 5-Phospho-alpha-D-ribose 1-diphosphate + Xanthine → Diphosphate + Xanthosine 5-phosphate | cytoplasm | 2.4.2.22, 2.4.2.8 | 226186.12.426.peg | -
NTD10: 5-Nucleotidase (XMP) | H2O + Xanthosine 5-phosphate → phosphate + xanthosine | cytoplasm | 3.1.3.5 | 6666666.58896.peg.1313 or 6666666.58896.peg.2611 or 6666666.58896.peg.2612 | -
XTSNH: Xanthosine hydrolase | H2O + xanthosine → D-ribose + Xanthine | cytoplasm | 3.2.2.8 | 6666666.58896.peg.2999 | -
UPPRT: uracil phosphoribosyltransferase | 5-Phospho-alpha-D-ribose 1-diphosphate + uracil → Diphosphate + UMP | cytoplasm | 2.4.2.9 | 6666666.58896.peg.2982 | -
NTD2: 5-Nucleotidase (UMP) | H2O + UMP → phosphate + Uridine | cytoplasm | 3.1.3.5 | 6666666.58896.peg.1313 or 6666666.58896.peg.2611 or 6666666.58896.peg.2612 | -
URIK1: Uridine Kinase (ATP:Uridine) | ATP + Uridine → ADP + H+ + UMP | cytoplasm | 2.7.1.213, 2.7.1.48 | 6666666.58896.peg.2704 or 6666666.58896.peg.200 | -
UMPK: UMP Kinase | ATP + UMP ⇌ ADP + UDP | cytoplasm | 2.7.4.14, 2.7.4.22, 2.7.4.4 | 6666666.58896.peg.2406 | -
URIK2: uridine kinase (GTP:Uridine) | GTP + Uridine → GDP + H+ + UMP | cytoplasm | 2.7.1.48 | 6666666.58896.peg.2704 or 6666666.58896.peg.200 | -
CYTK1: Cytidylate Kinase (CMP) | ATP + CMP ⇌ ADP + CDP | cytoplasm | 2.7.4.14, 2.7.4.25 | 6666666.58896.peg.2213 or 6666666.58896.peg.2250 | -
NDPK3: Nucleoside-Diphosphate Kinase (ATP:CDP) | ATP + CDP ⇌ ADP + CTP | cytoplasm | 2.7.4.6 | 6666666.58896.peg.4182 | -
RNTR3: ribonucleoside-triphosphate reductase (CTP) | CTP + Reduced thioredoxin → dCTP + H2O + Oxidized thioredoxin | cytoplasm | 1.17.4.2 | 6666666.58896.peg.2141 | -
NDPK7: Nucleoside-Diphosphate Kinase (ATP:dCDP) | ATP + dCDP ⇌ ADP + dCTP | cytoplasm | 2.7.4.6 | 6666666.58896.peg.4182 | -
CYTK2: Cytidylate Kinase (dCMP) | ATP + dCMP ⇌ ADP + dCDP | cytoplasm | 2.7.4.13, 2.7.4.14, 2.7.4.25 | 6666666.58896.peg.2213 or 6666666.58896.peg.2250 | -
DGK1: Deoxyguanylate Kinase (dGMP:ATP) | ATP + dGMP ⇌ ADP + dGDP | cytoplasm | 2.7.4.12, 2.7.4.13, 2.7.4.8 | 6666666.58896.peg.2153 | -
NDPK5: Nucleoside-Diphosphate Kinase (ATP:dGDP) | ATP + dGDP ⇌ ADP + dGTP | cytoplasm | 2.7.4.6 | 6666666.58896.peg.4182 | -
NDPK1: Nucleoside-Diphosphate Kinase (ATP:GDP) | ATP + GDP ⇌ ADP + GTP | cytoplasm | 2.7.4.6 | 6666666.58896.peg.4182 | -
NDPK2: Nucleoside-Diphosphate Kinase (ATP:UDP) | ATP + UDP ⇌ ADP + UTP | cytoplasm | 2.7.4.6 | 226186.12.3989_16.peg | -
RNTR4: ribonucleoside-triphosphate reductase (UTP) | Reduced thioredoxin + UTP → dUTP + H2O + Oxidized thioredoxin | cytoplasm | 1.17.4.2 | 6666666.58896.peg.2141 | -
DUTPDP: DUTP Diphosphatase | dUTP + H2O → dUMP + H+ + Diphosphate | cytoplasm | 3.6.1.-, 3.6.1.23, 3.6.1.9 | 6666666.58896.peg.3699 | -
NTD1: 5-Nucleotidase (dUMP) | dUMP + H2O → Deoxyuridine + phosphate | cytoplasm | 3.1.3.5, 3.1.3.89 | 6666666.58896.peg.1313 or 6666666.58896.peg.2611 or 6666666.58896.peg.2612 or 6666666.58896.peg.4264 | -
DURIK1: Deoxyuridine Kinase (ATP:Deoxyuridine) | ATP + Deoxyuridine → ADP + dUMP + H+ | cytoplasm | 2.7.1.145, 2.7.1.21 | 6666666.58896.peg.2437 | -
TMDS: Thymidylate Synthase | dUMP + 5,10-Methylenetetrahydrofolate → 7,8-Dihydrofolate + dTMP | cytoplasm | 2.1.1.45 | 226186.12.2104_20.peg | -
DTMPK: DTMP Kinase | ATP + dTMP → ADP + dTDP | cytoplasm | 2.7.4.12, 2.7.4.13, 2.7.4.9 | - | -
NDPK4: Nucleoside-Diphosphate Kinase (ATP:dTDP) | ATP + dTDP ⇌ ADP + dTTP | cytoplasm | 2.7.4.6 | 6666666.58896.peg.4182 | -
NTD5: 5-Nucleotidase (dTMP) | dTMP + H2O → phosphate + Thymidine | cytoplasm | 3.1.3.35, 3.1.3.5, 3.1.3.89 | 6666666.58896.peg.1313 or 6666666.58896.peg.2611 or 6666666.58896.peg.2612 | -
TMDK1: Thymidine Kinase (ATP:Thymidine) | ATP + Thymidine → ADP + dTMP + H+ | cytoplasm | 2.7.1.145, 2.7.1.21 | 6666666.58896.peg.2437 | -
NDPK6: Nucleoside-Diphosphate Kinase (ATP:dUDP) | ATP + dUDP ⇌ ADP + dUTP | cytoplasm | 2.7.4.6 | 6666666.58896.peg.4182 | -
NDPK8: Nucleoside-Diphosphate Kinase (ATP:dADP) | ATP + dADP ⇌ ADP + dATP | cytoplasm | 2.7.4.6 | 6666666.58896.peg.4182 | -
NNATr: Nicotinate-Nucleotide Adenylyltransferase | ATP + H+ + Nicotinate D-ribonucleotide → Deamino-NAD+ + Diphosphate | cytoplasm | 2.7.7.1, 2.7.7.18 | 226186.12.2063.peg | -
NTD3: 5-Nucleotidase (dCMP) | dCMP + H2O → Deoxycytidine + phosphate | cytoplasm | 3.1.3.5, 3.1.3.89 | 6666666.58896.peg.1313 or 6666666.58896.peg.2611 or 6666666.58896.peg.2612 | -
DCYTD: Deoxycytidine Deaminase | Deoxycytidine + H2O + H+ → Deoxyuridine + Ammonium | cytoplasm | 3.5.4.5 | 6666666.58896.peg.1640 | -
NTD4: 5-Nucleotidase (CMP) | CMP + H2O → Cytidine + phosphate | cytoplasm | 3.1.3.5, 3.1.3.91 | 6666666.58896.peg.1313 or 6666666.58896.peg.2611 or 6666666.58896.peg.2612 | -
CYTD: Cytidine Deaminase | Cytidine + H2O + H+ → Ammonium + Uridine | cytoplasm | 3.5.4.5 | 6666666.58896.peg.1640 | -
CYTDK1: ATPcytidine 5-Phosphotransferase | ATP + Cytidine → ADP + CMP + H+ | cytoplasm | 2.7.1.213, 2.7.1.48 | 6666666.58896.peg.2704 or 6666666.58896.peg.200 | -
CYTDK2: cytidine kinase (GTP) | Cytidine + GTP → CMP + GDP + H+ | cytoplasm | 2.7.1.213, 2.7.1.48 | 6666666.58896.peg.2704 or 6666666.58896.peg.200 | -
NTD6: 5-Nucleotidase (dAMP) | dAMP(2-) + H2O → 2-deoxyadenosine + phosphate | cytoplasm | 3.1.3.5, 3.1.3.89 | 6666666.58896.peg.1313 or 6666666.58896.peg.2611 or 6666666.58896.peg.2612 | -
NTD7: 5-Nucleotidase (AMP) | AMP + H2O → Adenosine + phosphate | cytoplasm | 3.1.3.5 | 6666666.58896.peg.1313 or 6666666.58896.peg.2611 or 6666666.58896.peg.2612 | -
NTD8: 5-Nucleotidase (dGMP) | dGMP + H2O → Deoxyguanosine + phosphate | cytoplasm | 3.1.3.5, 3.1.3.89 | 6666666.58896.peg.1313 or 6666666.58896.peg.2611 or 6666666.58896.peg.2612 | -
RNTR1: ribonucleoside-triphosphate reductase (ATP) | ATP + Reduced thioredoxin → dATP + H2O + Oxidized thioredoxin | cytoplasm | 1.17.4.2 | 6666666.58896.peg.2141 | -
RNTR2: ribonucleoside-triphosphate reductase (GTP) | GTP + Reduced thioredoxin → dGTP + H2O + Oxidized thioredoxin | cytoplasm | 1.17.4.2 | 6666666.58896.peg.2141 | -